One subsystem of Path2Models BMID000000140540, a genome-scale metabolic model of Alkalilimnicola ehrlichei (strain MLHE-1): 6 reactions and 20 genes.
The model assigns no subsystems; reactions are grouped by the KEGG pathway of their KEGG reaction, so a group may be only a fragment of its pathway. Arrows are two-way because the pipeline did not curate directions.

1. UDP-N-acetylmuramoyl-L-alanine:D-glutamate ligase(ADP-forming), EC 6.3.2.9
   H(+) + ADP + phosphate + UDP-N-acetylmuramoyl-L-alanyl-D-glutamate(4-) <-> UDP-N-acetylmuramoyl-L-alaninate(3-) + ATP + D-glutamate  (intracellular)
   Genes: Mlg_2195 or MetaCyc_GHAX_2242_MONOMER

2. glutamate racemase, EC 5.1.1.3
   L-glutamate <-> D-glutamate  (intracellular)

3. UDP-N-acetylmuramate:L-alanine ligase (ADP-forming), EC 6.3.2.8
   H(+) + UDP-N-acetylmuramoyl-L-alaninate(3-) + ADP + phosphate <-> ATP + L-alanine zwitterion + UDP-N-acetyl-alpha-D-muramate  (intracellular)
   Genes: Mlg_2192 or MetaCyc_GHAX_2239_MONOMER

4. L-Glutamine amidohydrolase, EC 1.4.1.13, 1.4.7.1, 3.5.1.2, 3.5.1.38, 4.3.3.6, 6.3.5.4, 6.3.5.5
   H2O + L-glutamine zwitterion <-> NH4(+) + L-glutamate  (intracellular)
   Genes: Mlg_0013 or MetaCyc_GHAX_1705_MONOMER or MetaCyc_GHAX_2028_MONOMER or MetaCyc_GHAX_2029_MONOMER or MetaCyc_GHAX_134_MONOMER or MetaCyc_GHAX_138_MONOMER or MetaCyc_GHAX_2391_MONOMER or MetaCyc_GHAX_2819_MONOMER or MetaCyc_GHAX_2820_MONOMER

5. L-glutamate:NAD+ oxidoreductase (deaminating), EC 1.4.1.2, 1.4.1.3, 1.4.1.4
   H2O + NAD(+) + L-glutamate <-> H(+) + NADH(2-) + NH4(+) + 2-oxoglutarate  (intracellular)
   Genes: Mlg_2779 or Mlg_2123 or Mlg_1087 or Mlg_2763 or Mlg_2764 or MetaCyc_GHAX_2835_MONOMER

6. L-Glutamate:NADP+ oxidoreductase (deaminating), EC 1.4.1.13, 1.4.1.2, 1.4.1.3, 1.4.1.4
   H2O + NADP(+) + L-glutamate <-> H(+) + NH4(+) + 2-oxoglutarate + NADPH  (intracellular)
   Genes: Mlg_2123 or Mlg_1087 or Mlg_2763 or Mlg_2764 or Mlg_2779 or MetaCyc_GHAX_1705_MONOMER or MetaCyc_GHAX_2170_MONOMER or MetaCyc_GHAX_2819_MONOMER or MetaCyc_GHAX_2820_MONOMER

Genes: Mlg_2779, Mlg_2123, Mlg_1087, Mlg_2763, Mlg_2764, MetaCyc_GHAX_2835_MONOMER, MetaCyc_GHAX_1705_MONOMER, MetaCyc_GHAX_2170_MONOMER, MetaCyc_GHAX_2819_MONOMER, MetaCyc_GHAX_2820_MONOMER, Mlg_2192, MetaCyc_GHAX_2239_MONOMER, Mlg_2195, MetaCyc_GHAX_2242_MONOMER, Mlg_0013, MetaCyc_GHAX_2028_MONOMER, MetaCyc_GHAX_2029_MONOMER, MetaCyc_GHAX_134_MONOMER, MetaCyc_GHAX_138_MONOMER, MetaCyc_GHAX_2391_MONOMER

Subsystem: D-Glutamine and D-glutamate metabolism